Membrane Lipid Metabolism in an organism or community that the file does not name
Subsystem of SRR9220176.asm1 (Gibbons-Lab/2021_microbiome_course_data), a genome-scale metabolic model of an organism or community that the file does not name. It holds 6 reactions and 11 genes.
The model file names no subsystems; reactions are grouped by the subsystem or pathway that their identifiers have in BiGG, VMH, KEGG or MetaCyc, so a group may be only a fragment of its pathway.

reaction | equation | compartment | EC | gene rule | PMID
ACACT3r: Acetyl-CoA C-acyltransferase (hexanoyl-CoA) (r) | Acetyl-CoA + Hexanoyl-CoA (n-C6:0CoA) <-> 3-Oxooctanoyl-CoA + CoA | cytosol | 2.3.1.9 | - | -
ACCOAC: Acetyl-CoA carboxylase | Acetyl-CoA + ATP + Bicarbonate -> ADP + H+ + Malonyl CoA + Phosphate | cytosol | 6.4.1.2 | k141_301_13 or k141_313_8 or k141_64_4 or k141_64_5 or (k141_313_8 and k141_64_4) or (k141_313_8 and k141_64_5) or (k141_64_4 and k141_64_5) or (k141_313_6 and k141_313_8 and k141_313_9) or (k141_313_8 and k141_313_9 and k141_64_4) or (k141_250_4 and k141_313_8 and k141_313_9 and k141_64_4) or (k141_313_6 and k141_313_8 and k141_313_9 and k141_64_4) | -
MCOATA: Malonyl-CoA-ACP transacylase | Acyl carrier protein + Malonyl CoA <-> CoA + Malonyl-[acyl-carrier protein] | cytosol | 2.3.1.-, 2.3.1.0, 2.3.1.39, 2.3.1.85, 2.3.1.86 | k141_313_3 or (k141_224_12 and k141_313_3) or (k141_313_2 and k141_313_3) | -
ACOAD6f: Acyl-CoA dehydrogenase (tetradecanoyl-CoA) | FAD + Tetradecanoyl-CoA (n-C14:0CoA) <-> FADH2 + Trans-Tetradec-2-enoyl-CoA | cytosol | 1.3.3.6, 1.3.8.7, 1.3.8.8, 1.3.8.9, 1.3.99.-, 1.3.99.3 | - | -
CTECOAI6: 3-cis-2-trans-enoyl-CoA isomerase | Tetradecenoyl-CoA (n-C14:1CoA) <-> Trans-Tetradec-2-enoyl-CoA | cytosol | 5.3.3.8 | - | -
HACD1: 3-hydroxyacyl-CoA dehydrogenase (acetoacetyl-CoA) | Acetoacetyl-CoA + H+ + NADH <-> (S)-3-Hydroxybutanoyl-CoA + NAD+ | cytosol | 1.1.1.35 | k141_117_18 | -